Cardiolipin Biosynthesis CL(20:2(11Z,14Z)/14:0/22:6(4Z,7Z,10Z,13Z,16Z,19Z)/18:1(9Z)) (SMP0661133)

Organism: Rattus norvegicus
Category: Metabolite Pathway / Metabolic
Propagated by homology from SMP02

Description
Cardiolipin (CL) is an important component of the inner mitochondrial membrane where it constitutes about 20% of the total lipid composition. It is essential for the optimal function of numerous enzymes that are involved in mitochondrial energy metabolism (Wikipedia). Cardiolipin biosynthesis occurs mainly in the mitochondria, but there also exists an alternative synthesis route for CDP-diacylglycerol that takes place in the endoplasmic reticulum. This second route may supplement this pathway. All membrane-localized enzymes are coloured dark green in the image. First, dihydroxyacetone phosphate (or glycerone phosphate) from glycolysis is used by the cytosolic enzyme glycerol-3-phosphate dehydrogenase [NAD(+)] to synthesize sn-glycerol 3-phosphate. Second, the mitochondrial outer membrane enzyme glycerol-3-phosphate acyltransferase esterifies an acyl-group to the sn-1 position of sn-glycerol 3-phosphate to form 1-acyl-sn-glycerol 3-phosphate (lysophosphatidic acid or LPA). Third, the enzyme 1-acyl-sn-glycerol-3-phosphate acyltransferase converts LPA into phosphatidic acid (PA or 1,2-diacyl-sn-glycerol 3-phosphate) by esterifying an acyl-group to the sn-2 position of the glycerol backbone. PA is then transferred to the inner mitochondrial membrane to continue cardiolipin synthesis. Fourth, magnesium-dependent phosphatidate cytidylyltransferase catalyzes the conversion of PA into CDP-diacylglycerol. Fifth, CDP-diacylglycerol--glycerol-3-phosphate 3-phosphatidyltransferase synthesizes phosphatidylglycerophosphate (PGP). Sixth, phosphatidylglycerophosphatase and protein-tyrosine phosphatase dephosphorylates PGP to form phosphatidylglycerol (PG). Last, cardiolipin synthase catalyzes the synthesis of cardiolipin by transferring a phosphatidyl group from a second CDP-diacylglycerol to PG. It requires a divalent metal cation cofactor.

References
PMID 15057822, PMID 22673903, PMID 15489334, PMID 15632090